Enterobacter_6 (cgj-tang/MAMBO_MCMC_run): Terpenoid backbone biosynthesis
Organism: an organism or community that the file does not name
13 reactions and 6 genes.
The model file names no subsystems; reactions are grouped by the subsystem or pathway that their identifiers have in BiGG, VMH, KEGG or MetaCyc, so a group may be only a fragment of its pathway.

reaction | equation | compartment | EC | gene rule | PMID
isopentenyl-diphosphate:NAD(P)+ oxidoreductase | NADPH + H+ + 1-Hydroxy-2-methyl-2-butenyl 4-diphosphate -> H2O + NADP + Isopentenyldiphosphate | cytosol_0 | 1.17.1.2 | kb|g.3092.peg.662 | -
Isopentenyl-diphosphate delta3-delta2-isomerase | Isopentenyldiphosphate <-> DMAPP | cytosol_0 | 5.3.3.2 | kb|g.3092.peg.3763 | -
Dimethylallyl-diphosphate:isopentenyl-diphosphate | Isopentenyldiphosphate + DMAPP -> PPi + Geranyldiphosphate | cytosol_0 | 2.5.1.1 | unknown gene | -
Geranyl-diphosphate:isopentenyl-diphosphate geranyltrans-transferase | Isopentenyldiphosphate + Geranyldiphosphate -> PPi + Farnesyldiphosphate | cytosol_0 | 2.5.1.10 | unknown gene | -
Hexaprenyl-pyrophosphate-synthase | 3 Isopentenyldiphosphate + Farnesyldiphosphate -> 3 PPi + all-trans-Hexaprenyl diphosphate | cytosol_0 | 2.5.1.83 | unknown gene | -
Undecaprenyl diphosphate synthase | 8 Isopentenyldiphosphate + Farnesyldiphosphate -> 8 PPi + Bactoprenyl diphosphate | cytosol_0 | 2.5.1.31 | unknown gene | -
dimethyallyl diphosphate:NADP+ oxidoreductase | NADPH + H+ + 1-Hydroxy-2-methyl-2-butenyl 4-diphosphate -> H2O + NADP + DMAPP | cytosol_0 | 1.17.1.2 | kb|g.3092.peg.662 | -
1-Deoxy-D-xylulose-5-phosphate isomeroreductase | NADP + 2-C-methyl-D-erythritol4-phosphate <-> NADPH + H+ + 1-deoxy-D-xylulose5-phosphate | cytosol_0 | 1.1.1.267 | kb|g.3092.peg.161 | -
1-hydroxy-2-methyl-2-(E)-butenyl 4-diphosphate reductase (ipdp) | NADH + H+ + 1-Hydroxy-2-methyl-2-butenyl 4-diphosphate -> H2O + NAD + Isopentenyldiphosphate | cytosol_0 | 1.17.1.2 | kb|g.3092.peg.662 | -
1-hydroxy-2-methyl-2-(E)-butenyl 4-diphosphate reductase (dmpp) | NADH + H+ + 1-Hydroxy-2-methyl-2-butenyl 4-diphosphate -> H2O + NAD + DMAPP | cytosol_0 | 1.17.1.2 | kb|g.3092.peg.662 | -
CTP: 2-C-Methyl-D-erythritol 4-phosphate cytidylyltransferase | CTP + 2-C-methyl-D-erythritol4-phosphate <-> PPi + 4--cytidine5-diphospho-2-C-methyl-D-erythritol | cytosol_0 | 2.7.7.60 | kb|g.3092.peg.3532 | -
ATP: 4-(Cytidine 5'-diphospho)-2-C-methyl-D-erythritol | ATP + 4--cytidine5-diphospho-2-C-methyl-D-erythritol <-> ADP + 2-phospho-4--cytidine5-diphospho-2-C-methyl-D-erythritol | cytosol_0 | 2.7.1.148 | kb|g.3092.peg.427 | -
2-Phospho-4-(cytidine 5'-diphospho)-2-C-methyl-D-erythritol | 2-phospho-4--cytidine5-diphospho-2-C-methyl-D-erythritol <-> CMP + 2-C-methyl-D-erythritol2-4-cyclodiphosphate | cytosol_0 | 4.6.1.12 | kb|g.3092.peg.3266 | -